Exchange/demand reaction in an organism or community that the file does not name
Subsystem of Cetobacterium_A_sp_NWS_MAG_00009_testmultiplegenomes (TheMEMOLab/SalmonMicrobialGenomeAtlas_SMGA), a genome-scale metabolic model of an organism or community that the file does not name. It holds 117 reactions and 84 genes.

1. Demand for ATP, Cytosolic
   ATP + Water -> ADP + proton + hydrogenphosphate  (cytosol)

2. DNA replication
   -> DNA replication  (cytosol)
   Genes: (Cetobacterium_A_sp._NWS_MAG_00009__testmultiplegenomes.RAST.CDS.130 or Cetobacterium_A_sp._NWS_MAG_00009__testmultiplegenomes.RAST.CDS.17) and Cetobacterium_A_sp._NWS_MAG_00009__testmultiplegenomes.RAST.CDS.415 and Cetobacterium_A_sp._NWS_MAG_00009__testmultiplegenomes.RAST.CDS.760 and (Cetobacterium_A_sp._NWS_MAG_00009__testmultiplegenomes.RAST.CDS.588 or Cetobacterium_A_sp._NWS_MAG_00009__testmultiplegenomes.RAST.CDS.814) and (Cetobacterium_A_sp._NWS_MAG_00009__testmultiplegenomes.RAST.CDS.924 or Cetobacterium_A_sp._NWS_MAG_00009__testmultiplegenomes.RAST.CDS.420) and (Cetobacterium_A_sp._NWS_MAG_00009__testmultiplegenomes.RAST.CDS.879 or Cetobacterium_A_sp._NWS_MAG_00009__testmultiplegenomes.RAST.CDS.12) and Cetobacterium_A_sp._NWS_MAG_00009__testmultiplegenomes.RAST.CDS.292 and Cetobacterium_A_sp._NWS_MAG_00009__testmultiplegenomes.RAST.CDS.544 and Cetobacterium_A_sp._NWS_MAG_00009__testmultiplegenomes.RAST.CDS.215

3. Protein biosynthesis
   -> Protein biosynthesis  (cytosol)
   Genes: (Cetobacterium_A_sp._NWS_MAG_00009__testmultiplegenomes.RAST.CDS.755 and Cetobacterium_A_sp._NWS_MAG_00009__testmultiplegenomes.RAST.CDS.518 and Cetobacterium_A_sp._NWS_MAG_00009__testmultiplegenomes.RAST.CDS.957 and Cetobacterium_A_sp._NWS_MAG_00009__testmultiplegenomes.RAST.CDS.517 and Cetobacterium_A_sp._NWS_MAG_00009__testmultiplegenomes.RAST.CDS.816 and Cetobacterium_A_sp._NWS_MAG_00009__testmultiplegenomes.RAST.CDS.516 and Cetobacterium_A_sp._NWS_MAG_00009__testmultiplegenomes.RAST.CDS.63 and Cetobacterium_A_sp._NWS_MAG_00009__testmultiplegenomes.RAST.CDS.649 and Cetobacterium_A_sp._NWS_MAG_00009__testmultiplegenomes.RAST.CDS.953 and Cetobacterium_A_sp._NWS_MAG_00009__testmultiplegenomes.RAST.CDS.966 and Cetobacterium_A_sp._NWS_MAG_00009__testmultiplegenomes.RAST.CDS.375 and Cetobacterium_A_sp._NWS_MAG_00009__testmultiplegenomes.RAST.CDS.967 and Cetobacterium_A_sp._NWS_MAG_00009__testmultiplegenomes.RAST.CDS.118 and (Cetobacterium_A_sp._NWS_MAG_00009__testmultiplegenomes.RAST.CDS.958 or Cetobacterium_A_sp._NWS_MAG_00009__testmultiplegenomes.RAST.CDS.959) and Cetobacterium_A_sp._NWS_MAG_00009__testmultiplegenomes.RAST.CDS.519 and Cetobacterium_A_sp._NWS_MAG_00009__testmultiplegenomes.RAST.CDS.841 and Cetobacterium_A_sp._NWS_MAG_00009__testmultiplegenomes.RAST.CDS.842 and Cetobacterium_A_sp._NWS_MAG_00009__testmultiplegenomes.RAST.CDS.728 and (Cetobacterium_A_sp._NWS_MAG_00009__testmultiplegenomes.RAST.CDS.848 or Cetobacterium_A_sp._NWS_MAG_00009__testmultiplegenomes.RAST.CDS.847) and Cetobacterium_A_sp._NWS_MAG_00009__testmultiplegenomes.RAST.CDS.840 and Cetobacterium_A_sp._NWS_MAG_00009__testmultiplegenomes.RAST.CDS.330 and Cetobacterium_A_sp._NWS_MAG_00009__testmultiplegenomes.RAST.CDS.954 and Cetobacterium_A_sp._NWS_MAG_00009__testmultiplegenomes.RAST.CDS.119 and (Cetobacterium_A_sp._NWS_MAG_00009__testmultiplegenomes.RAST.CDS.295 or Cetobacterium_A_sp._NWS_MAG_00009__testmultiplegenomes.RAST.CDS.437) and Cetobacterium_A_sp._NWS_MAG_00009__testmultiplegenomes.RAST.CDS.134 and Cetobacterium_A_sp._NWS_MAG_00009__testmultiplegenomes.RAST.CDS.849 and Cetobacterium_A_sp._NWS_MAG_00009__testmultiplegenomes.RAST.CDS.846 and Cetobacterium_A_sp._NWS_MAG_00009__testmultiplegenomes.RAST.CDS.289 and (Cetobacterium_A_sp._NWS_MAG_00009__testmultiplegenomes.RAST.CDS.360 or Cetobacterium_A_sp._NWS_MAG_00009__testmultiplegenomes.RAST.CDS.336) and Cetobacterium_A_sp._NWS_MAG_00009__testmultiplegenomes.RAST.CDS.335 and Cetobacterium_A_sp._NWS_MAG_00009__testmultiplegenomes.RAST.CDS.845 and Cetobacterium_A_sp._NWS_MAG_00009__testmultiplegenomes.RAST.CDS.287 and Cetobacterium_A_sp._NWS_MAG_00009__testmultiplegenomes.RAST.CDS.133 and Cetobacterium_A_sp._NWS_MAG_00009__testmultiplegenomes.RAST.CDS.844 and Cetobacterium_A_sp._NWS_MAG_00009__testmultiplegenomes.RAST.CDS.359 and Cetobacterium_A_sp._NWS_MAG_00009__testmultiplegenomes.RAST.CDS.333 and Cetobacterium_A_sp._NWS_MAG_00009__testmultiplegenomes.RAST.CDS.50 and Cetobacterium_A_sp._NWS_MAG_00009__testmultiplegenomes.RAST.CDS.469 and Cetobacterium_A_sp._NWS_MAG_00009__testmultiplegenomes.RAST.CDS.288 and Cetobacterium_A_sp._NWS_MAG_00009__testmultiplegenomes.RAST.CDS.867 and Cetobacterium_A_sp._NWS_MAG_00009__testmultiplegenomes.RAST.CDS.58 and Cetobacterium_A_sp._NWS_MAG_00009__testmultiplegenomes.RAST.CDS.27 and (Cetobacterium_A_sp._NWS_MAG_00009__testmultiplegenomes.RAST.CDS.650 or Cetobacterium_A_sp._NWS_MAG_00009__testmultiplegenomes.RAST.CDS.184 or Cetobacterium_A_sp._NWS_MAG_00009__testmultiplegenomes.RAST.CDS.185) and Cetobacterium_A_sp._NWS_MAG_00009__testmultiplegenomes.RAST.CDS.866 and Cetobacterium_A_sp._NWS_MAG_00009__testmultiplegenomes.RAST.CDS.662 and Cetobacterium_A_sp._NWS_MAG_00009__testmultiplegenomes.RAST.CDS.843 and (Cetobacterium_A_sp._NWS_MAG_00009__testmultiplegenomes.RAST.CDS.163 or Cetobacterium_A_sp._NWS_MAG_00009__testmultiplegenomes.RAST.CDS.714) and Cetobacterium_A_sp._NWS_MAG_00009__testmultiplegenomes.RAST.CDS.431 and Cetobacterium_A_sp._NWS_MAG_00009__testmultiplegenomes.RAST.CDS.743 and Cetobacterium_A_sp._NWS_MAG_00009__testmultiplegenomes.RAST.CDS.126 and (Cetobacterium_A_sp._NWS_MAG_00009__testmultiplegenomes.RAST.CDS.526 or Cetobacterium_A_sp._NWS_MAG_00009__testmultiplegenomes.RAST.CDS.583) and Cetobacterium_A_sp._NWS_MAG_00009__testmultiplegenomes.RAST.CDS.850 and Cetobacterium_A_sp._NWS_MAG_00009__testmultiplegenomes.RAST.CDS.466) or Cetobacterium_A_sp._NWS_MAG_00009__testmultiplegenomes.RAST.CDS.955 or Cetobacterium_A_sp._NWS_MAG_00009__testmultiplegenomes.RAST.CDS.952

4. RNA transcription
   -> RNA transcription  (cytosol)
   Genes: Cetobacterium_A_sp._NWS_MAG_00009__testmultiplegenomes.RAST.CDS.461 and Cetobacterium_A_sp._NWS_MAG_00009__testmultiplegenomes.RAST.CDS.290 and (Cetobacterium_A_sp._NWS_MAG_00009__testmultiplegenomes.RAST.CDS.900 or Cetobacterium_A_sp._NWS_MAG_00009__testmultiplegenomes.RAST.CDS.676 or Cetobacterium_A_sp._NWS_MAG_00009__testmultiplegenomes.RAST.CDS.600 or Cetobacterium_A_sp._NWS_MAG_00009__testmultiplegenomes.RAST.CDS.599) and Cetobacterium_A_sp._NWS_MAG_00009__testmultiplegenomes.RAST.CDS.543 and Cetobacterium_A_sp._NWS_MAG_00009__testmultiplegenomes.RAST.CDS.376 and (Cetobacterium_A_sp._NWS_MAG_00009__testmultiplegenomes.RAST.CDS.900 or Cetobacterium_A_sp._NWS_MAG_00009__testmultiplegenomes.RAST.CDS.676 or Cetobacterium_A_sp._NWS_MAG_00009__testmultiplegenomes.RAST.CDS.599 or Cetobacterium_A_sp._NWS_MAG_00009__testmultiplegenomes.RAST.CDS.600)

Boundary reactions, cytosol, both ways: 4,5-dihydroxy-2,3-pentanedione; Produced biomass.

Boundary reactions, cytosol, leaves the system: L-homocysteine.

Boundary reactions, extracellular space, both ways: 1,2-Diacyl-sn-glycerol (dioctadecanoyl, n-C18:0); meso-2,6-Diaminoheptanedioate; 4-hydroxybenzoate; Acetaldehyde; N-acetyl-D-glucosamine; Adenosine; Adenosylcobalamin; D-alanine; L-alanine; D-Alanyl-D-alanine; L-alanyl-L-aspartate; L-alanyl-L-glutamine; L-alanyl-L-glutamate; L-alanylglycine; L-alanyl-L-histidine; L-alanyl-L-leucine; L-alanyl-L-threonine; Arbutin; L-arginine; L-asparagine; L-aspartate; Biotin; calcium(2+); Cob(I)alamin; Cadmium; L-cysteinylglycine; Choline; chorismate; Chloride; Carbon dioxide; Co2+; Cu2+; Cytidine; 2-deoxyadenosine; Deoxycytidine; laurate; Deoxyguanosine; Deoxyinosine; Deoxyuridine; Ethanol; Fe2+; Fe3+; Folate; Formate; D-Fructose; D-Galactose; galactitol; D-Glucosamine; D-glucose; L-glutamine; L-glutamate; Glycyl-L-asparagine; Glycyl-L-aspartate; Gly-Cys; Glycyl-L-glutamine; Glycyl-L-glutamate; Glycylleucine; Glycyl-L-methionine; Glycylphenylalanine; Glycylproline; Glycyl-L-tyrosine; proton; Water; Hg2+; L-histidine; L-isoleucine; Inosine; potassium; L-leucine; L-lysine; Maltose; D-Mannose; L-methionine; L-methionyl-L-alanine; magnesium; Mn2+; D-Mannitol; Sodium; Nicotinate; Ammonium; O2; Ornithine; Lead; L-phenylalanine; Protoheme; hydrogenphosphate; (R)-Pantothenate; L-proline; Putrescine; Riboflavin; Salicin; D-glucitol; L-serine; Siroheme; sulfate; Spermidine; Succinate; Sucrose; Thiamin; L-threonine; Thymidine; Trehalose; L-tryptophan; tetradecanoate (n-C14:0); L-tyrosine; uracil; Uridine; L-valine; Xanthine; Zinc.